Glucosinolate biosynthesis in an organism or community that the file does not name
Subsystem of 1224745.3.PATRIC.KEGGprot.bhi (csbl/cdifficile_diet_interactions), a genome-scale metabolic model of an organism or community that the file does not name. It holds 6 reactions and 1 gene.
The model file names no subsystems; reactions are grouped by the subsystem or pathway that their identifiers have in BiGG, VMH, KEGG or MetaCyc, so a group may be only a fragment of its pathway.
Identifiers like cdf:CD630_09900 are KEGG genes, often of other species, which seem to stand in for this genome's matching genes.

1. 2-(2'-methylthio)ethylmalate hydroxymutase, EC 5.4.4.-
   2-(2'-Methylthio)ethylmalate <-> 3-(2'-Methylthio)ethylmalate  (cytosol)
   Genes: cdf:CD630_09900

2. 2-(3'-methylthio)heptylmalate hydroxymutase, EC 5.4.4.-
   2-(7'-Methylthio)heptylmalate <-> 3-(7'-Methylthio)heptylmalate  (cytosol)
   Genes: cdf:CD630_09900

3. 2-(3'-methylthio)butylmalate hydroxymutase, EC 5.4.4.-
   2-(4'-Methylthio)butylmalate <-> 3-(4'-Methylthio)butylmalate  (cytosol)
   Genes: cdf:CD630_09900

4. 2-(3'-methylthio)pentylmalate hydroxymutase, EC 5.4.4.-
   2-(5'-Methylthio)pentylmalate <-> 3-(5'-Methylthio)pentylmalate  (cytosol)
   Genes: cdf:CD630_09900

5. 2-(3'-methylthio)hexylmalate hydroxymutase, EC 5.4.4.-
   2-(6'-Methylthio)hexylmalate <-> 3-(6'-Methylthio)hexylmalate  (cytosol)
   Genes: cdf:CD630_09900

6. 2-(3'-methylthio)propylmalate hydroxymutase, EC 5.4.4.-
   2-(3'-Methylthio)propylmalate <-> 3-(3'-Methylthio)propylmalate  (cytosol)
   Genes: cdf:CD630_09900